Glyoxylate and dicarboxylate metabolism in [Clostridium] saccharolyticum WM1
Subsystem of KBase model GCF_000144625.1, a genome-scale metabolic model of [Clostridium] saccharolyticum WM1. It holds 7 reactions and 8 genes.
The model file names no subsystems; reactions are grouped by the subsystem or pathway that their identifiers have in BiGG, VMH, KEGG or MetaCyc, so a group may be only a fragment of its pathway.

1. (R)-Glycerate:NAD+ oxidoreductase, EC 1.1.1.60
   NAD + Glycerate ⇌ NADH + H+ + Tartronate semialdehyde  (cytosol)
   Genes: CLOSA_RS19540

2. (R)-Glycerate:NADP+ oxidoreductase, EC 1.1.1.60
   NADP + Glycerate ⇌ NADPH + H+ + Tartronate semialdehyde  (cytosol)
   Genes: CLOSA_RS19540

3. (R,R)-tartrate hydro-lyase (oxaloacetate-forming), EC 4.2.1.32
   Tartrate → H2O + Oxaloacetate  (cytosol)
   Genes: CLOSA_RS00075 or CLOSA_RS00070

4. 4-hydroxy-2-oxoglutarate glyoxylate-lyase (pyruvate-forming), EC 4.1.3.16, 4.1.3.42
   4-Hydroxy-2-oxoglutarate ⇌ Pyruvate + Glyoxalate  (cytosol)
   Genes: CLOSA_RS08385

5. Glycolate:NADP+ oxidoreductase, EC 1.1.1.26, 1.1.1.79
   NADP + Glycolate ⇌ NADPH + Glyoxalate + H+  (cytosol)
   Genes: CLOSA_RS16250

6. Glycolate:NAD+ oxidoreductase, EC 1.1.1.26, 1.1.1.29, 1.1.99.14
   NAD + Glycolate ⇌ NADH + Glyoxalate + H+  (cytosol)
   Genes: CLOSA_RS16250

7. 2-Phosphoglycolate phosphohydrolase, EC 3.1.3.18
   H2O + 2-Phosphoglycolate → Phosphate + Glycolate  (cytosol)
   Genes: CLOSA_RS11100 and CLOSA_RS21420 and CLOSA_RS12300